Fatty acid metabolism - Methanothermobacter sp. CaT2
KEGG pathway metc01212
Organism: Methanothermobacter sp. CaT2 (Prokaryotes > Archaea > Methanobacteriota > Methanothermobacter)
Projected from a reference pathway through KEGG orthologs, so not all of it need apply to this organism.
Class: Pathway map

[Reactions]
* 3-Oxohexanoyl-CoA <=> Butanoyl-CoA + Acetyl-CoA. Acetyl-CoA + Butanoyl-CoA <=> CoA + 3-Oxohexanoyl-CoA (R01177, EC 2.3.1.9). Catalysed by acetyl-CoA C-acetyltransferase: MTCT_0709.
* Acetoacetyl-CoA <=> Acetyl-CoA. 2 Acetyl-CoA <=> CoA + Acetoacetyl-CoA (R00238, EC 2.3.1.9). Catalysed by acetyl-CoA C-acetyltransferase: MTCT_0709.
